# Metabolic pathways - Rhinolophus ferrumequinum (greater horseshoe bat) (part 7 of 15)
KEGG pathway rfq01100
Organism: Rhinolophus ferrumequinum (greater horseshoe bat) (Eukaryotes > Animals > Mammals > Chiroptera)
Derived from the reference map by orthology, which does not show that the pathway is active here.

Heme biosynthesis, bacteria, glutamyl-tRNA => coproporphyrin III => heme (module M00926, partly present):
4. Porphobilinogen <=> Hydroxymethylbilane. Reaction R00084 (HMBS), as in step 3 of module M00868.
5. Hydroxymethylbilane <=> Uroporphyrinogen III. Reaction R03165 (UROS), as in step 4 of module M00868.
6. Uroporphyrinogen III <=> Coproporphyrinogen III. Reaction R03197 (UROD), as in step 5 of module M00868.
7. Coproporphyrinogen III <=> Coproporphyrin III. Coproporphyrinogen III + 3 Oxygen <=> Coproporphyrin III + 3 Hydrogen peroxide (R04178, EC 1.3.3.15). Catalysed by protoporphyrinogen/coproporphyrinogen III oxidase: PPOX.
8. Coproporphyrin III <=> Fe-coproporphyrin III. Fe-coproporphyrin III + 2 H+ <=> Coproporphyrin III + Fe2+ (R11329, EC 4.99.1.9). Catalysed by protoporphyrin/coproporphyrin ferrochelatase: FECH.
9. Fe-coproporphyrin III <=> Heme. Reaction R11522. No gene is listed for this step.

O-glycan biosynthesis, mucin type core (module M00056, partly present):
1. [Protein]-L-serine + UDP-N-acetyl-D-galactosamine <=> Tn antigen. UDP-N-acetyl-D-galactosamine + [Protein]-L-serine <=> UDP + Tn antigen (R05907, EC 2.4.1.41). Catalysed by polypeptide N-acetylgalactosaminyltransferase: GALNT1 (117011822), GALNT10 (117016702), GALNT9 (117017639), GALNT11 (117018101), GALNTL5 (117018237), GALNT2 (117018478), GALNT16 (117023600), GALNT17 (117024850), GALNT5 (117025528), GALNT13 (117025893), GALNT3 (117026278), GALNT4 (117028448), GALNT6 (117028476), GALNT8 (117029021), GALNT18 (117030369), GALNT12 (117032398), GALNT14 (117032672), GALNT15 (117037175), GALNT7 (117038312), GALNTL6 (117038435).
2. Tn antigen <=> Thomsen-Friedenreich antigen. UDP-D-galactose + Tn antigen <=> UDP + Thomsen-Friedenreich antigen (R05908, EC 2.4.1.122). Catalysed by glycoprotein-N-acetylgalactosamine 3-beta-galactosyltransferase: C1GALT1 (117012257); C1GALT1-specific chaperone 1: C1GALT1C1 (117020614).
3. Thomsen-Friedenreich antigen <=> (Gal)1 (GalNAc)1 (GlcNAc)1 (Ser/Thr)1. UDP-N-acetyl-D-glucosamine + Thomsen-Friedenreich antigen <=> UDP + G00025 (R05912, EC 2.4.1.102). Catalysed by beta-1,3-galactosyl-O-glycosyl-glycoprotein beta-1,6-N-acetylglucosaminyltransferase: GCNT1 (117032105); N-acetylglucosaminyltransferase 3, mucin type: GCNT3 (117022787); beta-1,6-N-acetylglucosaminyltransferase 4: GCNT4 (117024912).
4. From the product of step 1: Tn antigen <=> (GalNAc)1 (GlcNAc)1 (Ser/Thr)1. Reaction R05909. No gene is listed for this step.
5. (GalNAc)1 (GlcNAc)1 (Ser/Thr)1 <=> (GalNAc)1 (GlcNAc)2 (Ser/Thr)1. UDP-N-acetyl-D-glucosamine + G00028 <=> UDP + G00029 (R05915, EC 2.4.1.148). Catalysed by N-acetylglucosaminyltransferase 3, mucin type: GCNT3.
6. From the product of step 1: Tn antigen <=> (GalNAc)1 (GlcNAc)1 (Ser/Thr)1. UDP-N-acetyl-D-glucosamine + Tn antigen <=> UDP + G00031 (R05910, EC 2.4.1.102). Catalysed by beta-1,3-galactosyl-O-glycosyl-glycoprotein beta-1,6-N-acetylglucosaminyltransferase: GCNT1.

NAD biosynthesis, aspartate => quinolinate => NAD (module M00115, partly present):
1. L-Aspartate <=> Iminoaspartate. L-Aspartate + NAD+ <=> Iminoaspartate + NADH + H+ (R07410, EC 1.4.1.21). Catalysed by aspartate dehydrogenase: ASPDH (117035611). Alternatively: L-Aspartate + NADP+ <=> Iminoaspartate + NADPH + H+ (R07407, EC 1.4.1.21). Catalysed by aspartate dehydrogenase: ASPDH.
2. Iminoaspartate <=> Quinolinate. Reaction R04292. No gene is listed for this step.
3. Quinolinate <=> Nicotinate D-ribonucleotide. Reaction R03348 (QPRT), as in step 7 of module M00912.
4. Nicotinate D-ribonucleotide <=> Deamino-NAD+. Reaction R03005 (NMNAT2, NMNAT1, NMNAT3), as in step 8 of module M00912.
5. Deamino-NAD+ <=> NAD+. Reaction R00257 (NADSYN1), as in step 9 of module M00912.

Purine degradation, xanthine => urea (module M00546, partly present):
1. Xanthine <=> Urate. Reaction R02103 (117033444, 117033445), as in step 7 of module M00958. Alternatively: Reaction R02107 (117033444, 117033445), as in step 7 of module M00958.
2. Urate <=> 5-Hydroxyisourate. Urate + Oxygen + H2O <=> 5-Hydroxyisourate + Hydrogen peroxide (R02106, EC 1.7.3.3). Catalysed by urate oxidase: 117027787.
3. 5-Hydroxyisourate <=> 5-Hydroxy-2-oxo-4-ureido-2,5-dihydro-1H-imidazole-5-carboxylate. Reaction R06601. No gene is listed for this step.
4. 5-Hydroxy-2-oxo-4-ureido-2,5-dihydro-1H-imidazole-5-carboxylate <=> (S)-Allantoin. 5-Hydroxy-2-oxo-4-ureido-2,5-dihydro-1H-imidazole-5-carboxylate <=> (S)-Allantoin + CO2 (R06604, EC 4.1.1.97). Catalysed by 2-oxo-4-hydroxy-4-carboxy-5-ureidoimidazoline decarboxylase: URAD (117021113).
5. (S)-Allantoin <=> Allantoate. Reaction R02425. No gene is listed for this step.
6. Allantoate <=> Urea. Allantoate + H2O <=> (S)-Ureidoglycolate + Urea (R02422, EC 3.5.3.4). Catalysed by allantoicase: ALLC (117033379).

Lipoic acid biosynthesis, plants and bacteria, octanoyl-ACP => dihydrolipoyl-E2/H (module M00881, partly present):
1. Octanoyl-[acp] <=> [Lipoyl-carrier protein E2]-N6-octanoyl-L-lysine. Octanoyl-[acp] + Lipoyl-carrier protein E2 <=> [Lipoyl-carrier protein E2]-N6-octanoyl-L-lysine + Acyl-carrier protein (R12427, EC 2.3.1.181). Catalysed by lipoyltransferase 1: LIPT1.
2. [Lipoyl-carrier protein E2]-N6-octanoyl-L-lysine <=> Enzyme N6-(dihydrolipoyl)lysine. [Lipoyl-carrier protein E2]-N6-octanoyl-L-lysine + [Fe-S] cluster scaffold protein carrying a [4Fe-4S]2+ cluster + 2 S-Adenosyl-L-methionine + 2 Reduced [2Fe-2S] ferredoxin + 8 H+ <=> Enzyme N6-(dihydrolipoyl)lysine + [Fe-S] cluster scaffold protein + 2 Hydrogen sulfide + 4 Fe2+ + 2 L-Methionine + 2 5'-Deoxyadenosine + 2 Oxidized [2Fe-2S] ferredoxin (R12423, EC 2.8.1.8). Catalysed by lipoyl synthase: LIAS.
3. From the substrate of step 1: Octanoyl-[acp] <=> [Glycine cleavage system H]-N6-octanoyl-L-lysine. Reaction R12428 (LIPT2), as in step 1 of module M00883.
4. [Glycine cleavage system H]-N6-octanoyl-L-lysine <=> Dihydrolipoylprotein. Reaction R12424 (LIAS), as in step 2 of module M00883.

C21-Steroid hormone biosynthesis, progesterone => corticosterone/aldosterone (module M00108, partly present):
1. Progesterone <=> 11-Deoxycorticosterone. Progesterone + [Reduced NADPH---hemoprotein reductase] + Oxygen <=> 11-Deoxycorticosterone + [Oxidized NADPH---hemoprotein reductase] + H2O (R02213, EC 1.14.14.16). Catalysed by steroid 21-monooxygenase: 117016499.
2. 11-Deoxycorticosterone <=> Corticosterone. 11-Deoxycorticosterone + 2 Reduced ferredoxin + Oxygen + 2 H+ <=> Corticosterone + 2 Oxidized ferredoxin + H2O (R03851, EC 1.14.15.4). Catalysed by steroid 11beta-monooxygenase: 117033759.
3. Corticosterone <=> 18-Hydroxycorticosterone. Reaction R03262. No gene is listed for this step.
4. 18-Hydroxycorticosterone <=> Aldosterone. Reaction R03263. No gene is listed for this step.

Phosphatidylethanolamine (PE) biosynthesis, PA => PS => PE (module M00093, partly present):
1. Phosphatidate <=> CDP-diacylglycerol. CTP + Phosphatidate <=> Diphosphate + CDP-diacylglycerol (R01799, EC 2.7.7.41). Catalysed by phosphatidate cytidylyltransferase: CDS2 (117015711), CDS1 (117022249).
2. CDP-diacylglycerol <=> Phosphatidylserine. Reaction R01800. No gene is listed for this step.
3. Phosphatidylserine <=> Phosphatidylethanolamine. Phosphatidylserine <=> Phosphatidylethanolamine + CO2 (R02055, EC 4.1.1.65). Catalysed by phosphatidylserine decarboxylase: PISD (117017257).

Further reactions:
Obtusifoliol <=> 4alpha-Methyl-5alpha-ergosta-8,14,24(28)-trien-3beta-ol. Obtusifoliol + 3 [Reduced NADPH---hemoprotein reductase] + 3 Oxygen <=> 4alpha-Methyl-5alpha-ergosta-8,14,24(28)-trien-3beta-ol + Formate + 3 [Oxidized NADPH---hemoprotein reductase] + 4 H2O (R05731, EC 1.14.14.154). Catalysed by sterol 14alpha-demethylase: 117012423.
4alpha-Methyl-5alpha-ergosta-8,14,24(28)-trien-3beta-ol <=> 4alpha-Methylfecosterol. 4alpha-Methyl-5alpha-ergosta-8,14,24(28)-trien-3beta-ol + NADPH + H+ <=> 4alpha-Methylfecosterol + NADP+ (R07483, EC 1.3.1.70). Catalysed by Delta14-sterol reductase: TM7SF2.
4alpha-Methylfecosterol <=> 24-Methylenelophenol (R07484, EC 5.3.3.5). Catalysed by cholestenol Delta-isomerase: EBP.
Delta7-Avenasterol <=> 5-Dehydroavenasterol. Delta7-Avenasterol + 2 Ferrocytochrome b5 + Oxygen + 2 H+ <=> 5-Dehydroavenasterol + 2 Ferricytochrome b5 + 2 H2O (R07486, EC 1.14.19.20). Catalysed by Delta7-sterol 5-desaturase: SC5D.
5-Dehydroavenasterol <=> Isofucosterol (R07487, EC 1.3.1.21). Catalysed by 7-dehydrocholesterol reductase: DHCR7.
Isofucosterol <=> beta-Sitosterol. Isofucosterol + NADPH + H+ <=> beta-Sitosterol + NADP+ (R07488, EC 1.3.1.-). Catalysed by Delta24-sterol reductase: DHCR24.
Episterol <=> 5-Dehydroepisterol. Episterol + 2 Ferrocytochrome b5 + Oxygen + 2 H+ <=> 5-Dehydroepisterol + 2 Ferricytochrome b5 + 2 H2O (R07491, EC 1.14.19.20). Catalysed by Delta7-sterol 5-desaturase: SC5D.
5-Dehydroepisterol <=> 24-Methylenecholesterol (R07492, EC 1.3.1.21). Catalysed by 7-dehydrocholesterol reductase: DHCR7.
24-Methylenecholesterol <=> Campesterol. 24-Methylenecholesterol + NADPH + H+ <=> Campesterol + NADP+ (R07493, EC 1.3.1.-). Catalysed by Delta24-sterol reductase: DHCR24.
(3S)-Citramalyl-CoA <=> Acetyl-CoA + Pyruvate (R00237, EC 4.1.3.25). Catalysed by (S)-citramalyl-CoA lyase: CLYBL (117021600).
OPC8-CoA <=> trans-2-Enoyl-OPC8-CoA. OPC8-CoA + FAD <=> trans-2-Enoyl-OPC8-CoA + FADH2 (R07888, EC 1.3.3.6). Catalysed by acyl-CoA oxidase: ACOX1, ACOX3.
3-Oxo-OPC8-CoA <=> OPC6-CoA. OPC6-CoA + Acetyl-CoA <=> CoA + 3-Oxo-OPC8-CoA (R07891, EC 2.3.1.16). Catalysed by acetyl-CoA acyltransferase 1: ACAA1.
OPC6-CoA <=> trans-2-Enoyl-OPC6-CoA. OPC6-CoA + FAD <=> trans-2-Enoyl-OPC6-CoA + FADH2 (R07892, EC 1.3.3.6). Catalysed by acyl-CoA oxidase: ACOX1, ACOX3.
3-Oxo-OPC6-CoA <=> OPC4-CoA. OPC4-CoA + Acetyl-CoA <=> CoA + 3-Oxo-OPC6-CoA (R07895, EC 2.3.1.16). Catalysed by acetyl-CoA acyltransferase 1: ACAA1.
OPC4-CoA <=> trans-2-Enoyl-OPC4-CoA. OPC4-CoA + FAD <=> trans-2-Enoyl-OPC4-CoA + FADH2 (R07896, EC 1.3.3.6). Catalysed by acyl-CoA oxidase: ACOX1, ACOX3.
3-Oxo-OPC4-CoA <=> (+)-7-Isojasmonic acid CoA. (+)-7-Isojasmonic acid CoA + Acetyl-CoA <=> CoA + 3-Oxo-OPC4-CoA (R07899, EC 2.3.1.16). Catalysed by acetyl-CoA acyltransferase 1: ACAA1.
Pyruvate <=> Oxaloacetate. ATP + Pyruvate + HCO3- <=> ADP + Orthophosphate + Oxaloacetate (R00344, EC 6.4.1.1). Catalysed by pyruvate carboxylase: PC (117031199).
Citrate <=> Acetyl-CoA. ATP + Citrate + CoA <=> ADP + Orthophosphate + Acetyl-CoA + Oxaloacetate (R00352, EC 2.3.3.8). Catalysed by ATP citrate (pro-S)-lyase: ACLY (117013319).
(2S)-Ethylmalonyl-CoA <=> (2R)-Ethylmalonyl-CoA (R09979, EC 5.1.99.1). Catalysed by methylmalonyl-CoA/ethylmalonyl-CoA epimerase: MCEE.
2-Oxoglutarate <=> L-Glutamate. L-Glutamate + NADP+ + H2O <=> 2-Oxoglutarate + Ammonia + NADPH + H+ (R00248, EC 1.4.1.3). Catalysed by glutamate dehydrogenase (NAD(P)+): 117026142, GLUD1 (117036448).
D-Erythrose 4-phosphate + Glycerone phosphate <=> Sedoheptulose 1,7-bisphosphate. Sedoheptulose 1,7-bisphosphate <=> Glycerone phosphate + D-Erythrose 4-phosphate (R01829, EC 4.1.2.13). Catalysed by fructose-bisphosphate aldolase, class I: ALDOC, ALDOA, ALDOB.
3-Methyl-2-oxobutanoic acid <=> L-Valine. L-Valine + 2-Oxoglutarate <=> 3-Methyl-2-oxobutanoic acid + L-Glutamate (R01214, EC 2.6.1.42). Catalysed by branched-chain amino acid aminotransferase: BCAT1, BCAT2.
(S)-3-Methyl-2-oxopentanoic acid <=> L-Isoleucine. L-Isoleucine + 2-Oxoglutarate <=> (S)-3-Methyl-2-oxopentanoic acid + L-Glutamate (R02199, EC 2.6.1.42). Catalysed by branched-chain amino acid aminotransferase: BCAT1, BCAT2.
D-Glycerate <=> 2-Phospho-D-glycerate. D-Glycerate + ATP <=> 2-Phospho-D-glycerate + ADP (R08572, EC 2.7.1.165). Catalysed by glycerate 2-kinase: GLYCTK (117037273).
L-Glutamate <=> L-Glutamyl-tRNA(Glu). tRNA(Glu) + L-Glutamate + ATP <=> L-Glutamyl-tRNA(Glu) + Diphosphate + AMP (R05578, EC 6.1.1.17). Catalysed by glutamyl-tRNA synthetase: EARS2 (117019511); bifunctional glutamyl/prolyl-tRNA synthetase: EPRS1 (117018542).
Malonyl-[acp] methyl ester <=> 3-Ketoglutaryl-[acp] methyl ester. Malonyl-[acp] methyl ester + Malonyl-[acyl-carrier protein] <=> 3-Ketoglutaryl-[acp] methyl ester + CO2 + Acyl-carrier protein (R10115, EC 2.3.1.179). Catalysed by 3-oxoacyl-[acyl-carrier-protein] synthase II: OXSM.
Glutaryl-[acp] methyl ester <=> 3-Ketopimeloyl-[acp] methyl ester. Glutaryl-[acp] methyl ester + Malonyl-[acyl-carrier protein] <=> 3-Ketopimeloyl-[acp] methyl ester + CO2 + Acyl-carrier protein (R10119, EC 2.3.1.179). Catalysed by 3-oxoacyl-[acyl-carrier-protein] synthase II: OXSM.
Dodecanoyl-[acyl-carrier protein] <=> Dodecanoic acid. Dodecanoyl-[acyl-carrier protein] + H2O <=> Acyl-carrier protein + Dodecanoic acid (R04014, EC 3.1.2.21). Catalysed by medium-chain acyl-[acyl-carrier-protein] hydrolase: OLAH (117019110).
Uridine <=> alpha-D-Ribose 1-phosphate. Uridine + Orthophosphate <=> Uracil + alpha-D-Ribose 1-phosphate (R01876, EC 2.4.2.3). Catalysed by uridine phosphorylase: UPP1 (117012179), UPP2 (117026020).
Riboflavin <=> FMN. ATP + Riboflavin <=> ADP + FMN (R00549, EC 2.7.1.26). Catalysed by riboflavin kinase: RFK (117032387).
FMN <=> FAD. ATP + FMN <=> Diphosphate + FAD (R00161, EC 2.7.7.2). Catalysed by FAD synthetase: FLAD1 (117015197).
5-Methoxy-2-methyl-3-(all-trans-polyprenyl)benzene-1,4-diol <=> 3-Demethylubiquinol. 5-Methoxy-2-methyl-3-(all-trans-polyprenyl)benzene-1,4-diol + Reduced acceptor + Oxygen <=> 3-Demethylubiquinol + Acceptor + H2O (R12067, EC 1.14.99.60). Catalysed by 3-demethoxyubiquinol 3-hydroxylase: COQ7.
L-Cystathionine <=> L-Homocysteine. L-Cystathionine + H2O <=> L-Homocysteine + Ammonia + Pyruvate (R01286, EC 4.4.1.13). Catalysed by kynurenine---oxoglutarate transaminase / cysteine-S-conjugate beta-lyase / glutamine---phenylpyruvate transaminase: KYAT3 (117027260), KYAT1 (117031905).
L-Homocysteine <=> L-Methionine. 5-Methyltetrahydrofolate + L-Homocysteine <=> Tetrahydrofolate + L-Methionine (R00946, EC 2.1.1.13). Catalysed by 5-methyltetrahydrofolate--homocysteine methyltransferase: MTR (117018577).
Cob(II)yrinate a,c diamide <=> Adenosyl cobyrinate a,c diamide. 2 ATP + 2 Cob(II)yrinate a,c diamide + [Reduced NADPH---hemoprotein reductase] <=> 2 Triphosphate + 2 Adenosyl cobyrinate a,c diamide + [Oxidized NADPH---hemoprotein reductase] (R12184, EC 2.5.1.17). Catalysed by cob(I)alamin adenosyltransferase: MMAB (117017868).
5-Carboxy-2-pentenoyl-CoA <=> (3S)-3-Hydroxyadipyl-CoA. 5-Carboxy-2-pentenoyl-CoA + H2O <=> (3S)-3-Hydroxyadipyl-CoA (R06942, EC 4.2.1.17). Catalysed by enoyl-CoA hydratase: ECHS1; enoyl-CoA hydratase / 3-hydroxyacyl-CoA dehydrogenase / 3,2-trans-enoyl-CoA isomerase: EHHADH; enoyl-CoA hydratase / long-chain 3-hydroxyacyl-CoA dehydrogenase: HADHA.
(3S)-3-Hydroxyadipyl-CoA <=> 3-Oxoadipyl-CoA. (3S)-3-Hydroxyadipyl-CoA + NAD+ <=> 3-Oxoadipyl-CoA + NADH + H+ (R06941, EC 1.1.1.35). Catalysed by 3-hydroxyacyl-CoA dehydrogenase: HADH; enoyl-CoA hydratase / 3-hydroxyacyl-CoA dehydrogenase / 3,2-trans-enoyl-CoA isomerase: EHHADH.
D-Fructose 6-phosphate <=> D-Mannose 6-phosphate. D-Mannose 6-phosphate <=> D-Fructose 6-phosphate (R00772, EC 5.3.1.8). Catalysed by mannose-6-phosphate isomerase: MPI (117023545).
L-Galactose <=> L-Galactono-1,4-lactone. L-Galactose + NAD+ <=> L-Galactono-1,4-lactone + NADH + H+ (R07675, EC 1.1.1.122). Catalysed by D-threo-aldose 1-dehydrogenase: HSD17B14 (117035397).
Oxaloacetate <=> L-Aspartate. L-Aspartate + 2-Oxoglutarate <=> Oxaloacetate + L-Glutamate (R00355, EC 2.6.1.1). Catalysed by aspartate aminotransferase, cytoplasmic: GOT1; aspartate aminotransferase, mitochondrial: GOT2.
Pyruvate <=> L-Alanine. L-Alanine + 2-Oxoglutarate <=> Pyruvate + L-Glutamate (R00258, EC 2.6.1.2). Catalysed by alanine transaminase: GPT (117033869), GPT2 (117034808).
L-Glutamate <=> N-Acetyl-L-glutamate. Acetyl-CoA + L-Glutamate <=> CoA + N-Acetyl-L-glutamate (R00259, EC 2.3.1.1). Catalysed by N-acetylglutamate synthase: NAGS (117013646).
(R)-4'-Phosphopantothenoyl-L-cysteine <=> Pantetheine 4'-phosphate. (R)-4'-Phosphopantothenoyl-L-cysteine <=> Pantetheine 4'-phosphate + CO2 (R03269, EC 4.1.1.36). Catalysed by phosphopantothenoylcysteine decarboxylase: PPCDC (117023911).
Pantetheine 4'-phosphate <=> Dephospho-CoA. ATP + Pantetheine 4'-phosphate <=> Diphosphate + Dephospho-CoA (R03035, EC 2.7.7.3). Catalysed by phosphopantetheine adenylyltransferase / dephospho-CoA kinase: COASY (117013830).
7,8-Dihydroneopterin 3'-triphosphate <=> 6-Carboxy-5,6,7,8-tetrahydropterin. 7,8-Dihydroneopterin 3'-triphosphate + H2O <=> 6-Carboxy-5,6,7,8-tetrahydropterin + Acetaldehyde + Triphosphate (R09959, EC 4.1.2.50). Catalysed by 6-pyruvoyltetrahydropterin/6-carboxytetrahydropterin synthase: PTS.
Acetate <=> Acetyl-CoA. ATP + Acetate + CoA <=> AMP + Diphosphate + Acetyl-CoA (R00235, EC 6.2.1.1). Catalysed by acetyl-CoA synthetase: ACSS2 (117015953), ACSS1 (117015959).
2-Oxo-3-hydroxy-4-phosphobutanoate <=> O-Phospho-4-hydroxy-L-threonine. O-Phospho-4-hydroxy-L-threonine + 2-Oxoglutarate <=> 2-Oxo-3-hydroxy-4-phosphobutanoate + L-Glutamate (R05085, EC 2.6.1.52). Catalysed by phosphoserine aminotransferase: PSAT1, 117038286.
Pyridoxine phosphate <=> Pyridoxal phosphate. Pyridoxine phosphate + Oxygen <=> Hydrogen peroxide + Pyridoxal phosphate (R00278, EC 1.4.3.5). Catalysed by pyridoxamine 5'-phosphate oxidase: PNPO (117012656).
Thiamin monophosphate <=> Thiamine. Thiamin monophosphate + H2O <=> Thiamine + Orthophosphate (R02135, EC 3.1.3.1, 3.1.3.2). Catalysed by alkaline phosphatase: ALPI, 117025529, ALPL; low molecular weight phosphotyrosine protein phosphatase: ACP1 (117032999), 117036748.
Thiamine <=> Thiamin diphosphate. ATP + Thiamine <=> AMP + Thiamin diphosphate (R00619, EC 2.7.6.2). Catalysed by thiamine pyrophosphokinase: TPK1 (117018262), 117032160.
L-Tryptophan <=> Tryptamine. L-Tryptophan <=> Tryptamine + CO2 (R00685, EC 4.1.1.105, 4.1.1.28). Catalysed by aromatic-L-amino-acid/L-tryptophan decarboxylase: DDC.
2-trans,6-trans-Farnesal <=> Farnesoic acid. 2-trans,6-trans-Farnesal + NAD+ + H2O <=> Farnesoic acid + NADH + H+ (R08146, EC 1.2.1.3). Catalysed by aldehyde dehydrogenase (NAD+): ALDH3A2, ALDH2, ALDH1B1, ALDH16A1.
L-Threonine <=> 2-Oxobutanoate. L-Threonine <=> 2-Oxobutanoate + Ammonia (R00996, EC 4.3.1.19). Catalysed by L-serine/L-threonine ammonia-lyase: SDSL (117017209), SDS (117017389).
L-Cystathionine <=> L-Cysteine. L-Cystathionine + H2O <=> L-Cysteine + Ammonia + 2-Oxobutanoate (R01001, EC 4.4.1.1). Catalysed by cystathionine gamma-lyase: 117016100, CTH (117027487).
L-Tyrosine <=> Tyramine. L-Tyrosine <=> Tyramine + CO2 (R00736, EC 4.1.1.28). Catalysed by aromatic-L-amino-acid/L-tryptophan decarboxylase: DDC.
Ammonia <=> L-Glutamine. ATP + L-Glutamate + Ammonia <=> ADP + Orthophosphate + L-Glutamine (R00253, EC 6.3.1.2). Catalysed by glutamine synthetase: GLUL (117014438), 117021215, 117026955, 117032407.
(2R)-3-Sulfolactate <=> 3-Sulfopyruvate. (2R)-3-Sulfolactate + NAD+ <=> 3-Sulfopyruvate + NADH + H+ (R07136, EC 1.1.1.37). Catalysed by malate dehydrogenase: MDH1; malate dehydrogenase: 117021232, MDH2.
N-Acetylornithine <=> L-Ornithine. N-Acetylornithine + H2O <=> Acetate + L-Ornithine (R00669, EC 3.5.1.14). Catalysed by aminoacylase: ACY1 (117036570).
L-Aspartate <=> beta-Alanine. L-Aspartate <=> beta-Alanine + CO2 (R00489, EC 4.1.1.11, 4.1.1.15). Catalysed by glutamate decarboxylase: GAD2, GAD1; sulfinoalanine decarboxylase / aspartate 1-decarboxylase: CSAD (117028355), GADL1 (117037012).
Pantothenate <=> D-4'-Phosphopantothenate. ATP + Pantothenate <=> ADP + D-4'-Phosphopantothenate (R03018, EC 2.7.1.33). Catalysed by type II pantothenate kinase: PANK2 (117016217), PANK3 (117016577), 117022580, PANK1 (117036250).
Dephospho-CoA <=> CoA. ATP + Dephospho-CoA <=> ADP + CoA (R00130, EC 2.7.1.24). Catalysed by phosphopantetheine adenylyltransferase / dephospho-CoA kinase: COASY.
Acetoacetate <=> (R)-3-Hydroxybutanoate. (R)-3-Hydroxybutanoate + NAD+ <=> Acetoacetate + NADH + H+ (R01361, EC 1.1.1.30). Catalysed by 3-hydroxybutyrate dehydrogenase: BDH1 (117036878).
Sarcosine <=> Glycine. Sarcosine + H2O + Oxygen <=> Glycine + Formaldehyde + Hydrogen peroxide (R00610, EC 1.5.3.1). Catalysed by sarcosine oxidase / L-pipecolate oxidase: PIPOX (117012730).
L-Serine <=> Pyruvate. L-Serine <=> Pyruvate + Ammonia (R00220, EC 4.3.1.17, 4.3.1.19). Catalysed by L-serine/L-threonine ammonia-lyase: SDSL, SDS.
Spermine <=> 3-Aminopropanal. Spermine + Oxygen + H2O <=> Spermidine + 3-Aminopropanal + Hydrogen peroxide (R09076, EC 1.5.3.16). Catalysed by spermine oxidase: SMOX (117016042).
3-Aminopropanal <=> beta-Alanine. 3-Aminopropanal + NAD+ + H2O <=> beta-Alanine + NADH + H+ (R00904, EC 1.2.1.3, 1.2.1.5). Catalysed by aldehyde dehydrogenase (NAD+): ALDH3A2, ALDH2, ALDH1B1, ALDH16A1; aldehyde dehydrogenase (NAD(P)+): ALDH3A1 (117013563), 117029794, ALDH3B1 (117030215); aldehyde dehydrogenase family 9 member A1: ALDH9A1; aldehyde dehydrogenase family 7 member A1: ALDH7A1.
Caffeine <=> 1,7-Dimethylxanthine. Caffeine + NADPH + Oxygen + H+ <=> 1,7-Dimethylxanthine + NADP+ + Formaldehyde + H2O (R07939, EC 1.14.14.1). Catalysed by cytochrome P450 family 1 subfamily A2: 117022727.
dTDP-glucose <=> dTDP-4-oxo-6-deoxy-D-glucose. dTDP-glucose <=> dTDP-4-oxo-6-deoxy-D-glucose + H2O (R06513, EC 4.2.1.46). Catalysed by dTDP-glucose 4,6-dehydratase: TGDS (117021748).
N-Acetyl-alpha-D-galactosamine 1-phosphate <=> UDP-N-acetyl-D-galactosamine. UTP + N-Acetyl-alpha-D-galactosamine 1-phosphate <=> Diphosphate + UDP-N-acetyl-D-galactosamine (R10183, EC 2.7.7.83). Catalysed by UDP-N-acetylglucosamine/UDP-N-acetylgalactosamine diphosphorylase: UAP1, UAP1L1.
Glycerone <=> Glycerone phosphate. ATP + Glycerone <=> ADP + Glycerone phosphate (R01011, EC 2.7.1.29). Catalysed by triose/dihydroxyacetone kinase / FAD-AMP lyase (cyclizing): TKFC (117029868).
L-Arginine <=> Agmatine. L-Arginine <=> Agmatine + CO2 (R00566, EC 4.1.1.19). Catalysed by arginine decarboxylase: AZIN2 (117027610).
(S)-Malate <=> Pyruvate + CO2. (S)-Malate + NADP+ <=> Pyruvate + CO2 + NADPH + H+ (R00216, EC 1.1.1.40). Catalysed by malate dehydrogenase (oxaloacetate-decarboxylating)(NADP+): ME1 (117020757), ME3 (117030572).
Sulfate <=> Adenylyl sulfate. ATP + Sulfate <=> Diphosphate + Adenylyl sulfate (R00529, EC 2.7.7.4). Catalysed by 3'-phosphoadenosine 5'-phosphosulfate synthase: PAPSS1 (117022526), PAPSS2 (117035916).
Adenylyl sulfate <=> 3'-Phosphoadenylyl sulfate. ATP + Adenylyl sulfate <=> ADP + 3'-Phosphoadenylyl sulfate (R00509, EC 2.7.1.25). Catalysed by 3'-phosphoadenosine 5'-phosphosulfate synthase: PAPSS1, PAPSS2.
2,5-Dioxopentanoate <=> 2-Oxoglutarate. 2,5-Dioxopentanoate + NADP+ + H2O <=> 2-Oxoglutarate + NADPH + H+ (R00264, EC 1.2.1.3). Catalysed by aldehyde dehydrogenase (NAD+): ALDH3A2, ALDH2, ALDH1B1, ALDH16A1.
Phenylpyruvate <=> L-Phenylalanine. L-Phenylalanine + 2-Oxoglutarate <=> Phenylpyruvate + L-Glutamate (R00694, EC 2.6.1.1, 2.6.1.5). Catalysed by tyrosine aminotransferase: TAT; aspartate aminotransferase, cytoplasmic: GOT1; aspartate aminotransferase, mitochondrial: GOT2.
alpha-D-Glucose 6-phosphate <=> D-Glucose 1-phosphate. D-Glucose 1-phosphate <=> alpha-D-Glucose 6-phosphate (R00959, EC 5.4.2.2). Catalysed by phosphoglucomutase: PGM1; phosphoglucomutase / phosphopentomutase: PGM2 (117022110).
L-Glutamate 5-semialdehyde <=> L-Glutamate. L-Glutamate 5-semialdehyde + NADP+ + H2O <=> L-Glutamate + NADPH + H+ (R13148, EC 1.2.1.88). Catalysed by 1-pyrroline-5-carboxylate dehydrogenase: ALDH4A1 (117026599).
D-Mannose 6-phosphate <=> 3-Deoxy-D-glycero-D-galacto-non-2-ulopyranosonate 9-phosphate. Phosphoenolpyruvate + D-Mannose 6-phosphate + H2O <=> 3-Deoxy-D-glycero-D-galacto-non-2-ulopyranosonate 9-phosphate + Orthophosphate (R11439, EC 2.5.1.132). Catalysed by sialic acid synthase: NANS.
3-Deoxy-D-glycero-D-galacto-non-2-ulopyranosonate <=> CMP-3-deoxy-D-glycero-D-galacto-non-2-ulopyranosonate. CTP + 3-Deoxy-D-glycero-D-galacto-non-2-ulopyranosonate <=> Diphosphate + CMP-3-deoxy-D-glycero-D-galacto-non-2-ulopyranosonate (R11441, EC 2.7.7.92). Catalysed by N-acylneuraminate/3-deoxy-D-glycero-D-galacto-nononate cytidylyltransferase: CMAS.
UDP-glucuronate <=> UDP-D-xylose. UDP-glucuronate <=> UDP-D-xylose + CO2 (R01384, EC 4.1.1.35). Catalysed by UDP-glucuronate decarboxylase: UXS1 (117020129).
myo-Inositol <=> D-Glucuronate. myo-Inositol + Oxygen <=> D-Glucuronate + H2O (R01184, EC 1.13.99.1). Catalysed by inositol oxygenase: MIOX (117028890).
N-Acetyl-D-glucosamine <=> N-Acetyl-D-glucosamine 6-phosphate. ATP + N-Acetyl-D-glucosamine <=> ADP + N-Acetyl-D-glucosamine 6-phosphate (R01201, EC 2.7.1.59). Catalysed by N-acetylglucosamine kinase: NAGK (117033233).
L-Ornithine <=> Putrescine. L-Ornithine <=> Putrescine + CO2 (R00670, EC 4.1.1.17). Catalysed by ornithine decarboxylase: 117027048, ODC1 (117033268).
Lc3Cer <=> Paragloboside. UDP-D-galactose + Lc3Cer <=> UDP + Paragloboside (R05977, EC 2.4.1.275, 2.4.1.-). Catalysed by beta-1,4-galactosyltransferase 1: B4GALT1; beta-1,4-galactosyltransferase 2: B4GALT2; beta-1,4-galactosyltransferase 3: B4GALT3; beta-1,4-galactosyltransferase 4: B4GALT4 (117012959).
Hexadecanoic acid <=> Palmitoyl-CoA. ATP + Hexadecanoic acid + CoA <=> AMP + Palmitoyl-CoA + Diphosphate (R01280, EC 6.2.1.3). Catalysed by long-chain-fatty-acid---CoA ligase: ACSL6 (117016731), ACSL4 (117021453), ACSL1 (117021738), ACSL3 (117025968), ACSL5 (117035978); long-chain-fatty-acid---CoA ligase: ACSBG1 (117018801), ACSBG2 (117038151).
Ubiquinone + NADH + H+ => Ubiquinol + NAD+. Ubiquinone + NADH + H+ + 4 H+ <=> Ubiquinol + NAD+ + 4 H+ (R11945, EC 7.1.1.2). Catalysed by NADH dehydrogenase (ubiquinone) Fe-S protein 1: NDUFS1 (117025739); NADH dehydrogenase (ubiquinone) Fe-S protein 2: NDUFS2 (117014402); NADH dehydrogenase (ubiquinone) Fe-S protein 3: NDUFS3 (117030055); NADH dehydrogenase (ubiquinone) Fe-S protein 7: NDUFS7 (117037670); NADH dehydrogenase (ubiquinone) Fe-S protein 8: NDUFS8 (117030216); NADH dehydrogenase (ubiquinone) flavoprotein 1: NDUFV1 (117031276); NADH dehydrogenase (ubiquinone) flavoprotein 2: NDUFV2 (117011815).
Ubiquinone + Succinate <=> Ubiquinol + Fumarate (R13223, EC 1.3.5.1). Catalysed by succinate dehydrogenase (ubiquinone) flavoprotein subunit: SDHA; succinate dehydrogenase (ubiquinone) iron-sulfur subunit: 117011776, SDHB.
D-Ribose 5-phosphate <=> 5-Phospho-alpha-D-ribose 1-diphosphate. ATP + D-Ribose 5-phosphate <=> AMP + 5-Phospho-alpha-D-ribose 1-diphosphate (R01049, EC 2.7.6.1). Catalysed by ribose-phosphate pyrophosphokinase: PRPS1L1 (117012203), 117027665, PRPS2 (117028106), PRPS1 (117028425).
(Glc)3 (GlcNAc)2 (Man)9 (PP-Dol)1 + Protein asparagine <=> Dolichyl diphosphate + (Glc)3 (GlcNAc)2 (Man)9 (Asn)1. Protein asparagine + G00008 <=> Dolichyl diphosphate + G00009 (R05976, EC 2.4.99.18). Catalysed by dolichyl-diphosphooligosaccharide---protein glycosyltransferase: STT3A (117017611), STT3B (117036964); dolichyl-diphosphooligosaccharide---protein glycosyltransferase subunit 1 (ribophorin I): RPN1 (117011770); dolichyl-diphosphooligosaccharide---protein glycosyltransferase subunit 2 (ribophorin II): RPN2 (117015967); dolichyl-diphosphooligosaccharide---protein glycosyltransferase subunit DAD1/OST2: DAD1 (117024015); dolichyl-diphosphooligosaccharide---protein glycosyltransferase subunit DDOST/WBP1: DDOST (117026728).
